One subsystem of blankName (saracardoso/Metabolic_Models), a genome-scale metabolic model of Homo sapiens: 11 reactions and 8 genes.

reaction | equation | compartment | EC | gene rule | PMID
MAR04064 | H2O + pyridoxal-phosphate -> Pi + pyridoxal | cytosol | 3.1.3.74 | SH3BP1 or ENSG00000100101 or PHOSPHO2 or KLHL23 or PDXP | 1322411, 14522954 Closed in the default model.
MAR04065 | ATP + pyridoxal -> ADP + H+ + pyridoxal-phosphate | cytosol | 2.7.1.35 | PDXK | 6088736
MAR04071 | H2O2 + pyridoxal -> O2 + pyridoxine | cytosol | 1.1.3.12, 1.4.3.5 | PNPO | 6088736, 9601034 Closed in the default model.
MAR04066 | ATP + pyridoxine -> ADP + H+ + pyridoxine-phosphate | cytosol | 2.7.1.35 | PDXK | 6088736
MAR04067 | O2 + pyridoxine-phosphate -> H2O2 + pyridoxal-phosphate | cytosol | 1.4.3.5 | PNPO | 6088736, 9601034
MAR08725 | H2O + pyridoxine-phosphate -> Pi + pyridoxine | cytosol | 3.1.3.74 | PHOSPHO2 or PDXP | - Closed in the default model.
MAR08102 | H2O + O2 + pyridoxal -> 4-pyridoxate + H2O2 | cytosol | 1.2.3.1 | AOX1 | -
MAR04068 | ATP + pyridoxamine -> ADP + H+ + pyridoxamine-phosphate | cytosol | 2.7.1.35 | PDXK | 6088736
MAR04069 | H2O + O2 + pyridoxamine-phosphate -> H+ + H2O2 + NH3 + pyridoxal-phosphate | cytosol | 1.4.3.5 | PNPO | 6088736, 9601034
MAR08724 | H2O + pyridoxamine-phosphate -> Pi + pyridoxamine | cytosol | 3.1.3.74 | PHOSPHO2 or PDXP | - Closed in the default model.
MAR04070 | H2O + O2 + pyridoxamine -> H+ + H2O2 + NH3 + pyridoxal | cytosol | 1.4.3.5 | PNPO | 6088736, 9601034 Closed in the default model.

Subsystem: Vitamin B6 metabolism